# Novobiocin biosynthesis - Burkholderia sp. CCGE1001
KEGG pathway bug00401
Organism: Burkholderia sp. CCGE1001 (Prokaryotes > Bacteria > Betaproteobacteria > Burkholderia)
Projected from a reference pathway through KEGG orthologs, so not all of it need apply to this organism.
Class: Metabolism > Biosynthesis of other secondary metabolites

Reactions
- L-Tyrosine <=> 3-(4-Hydroxyphenyl)pyruvate. L-Tyrosine + 2-Oxoglutarate <=> 3-(4-Hydroxyphenyl)pyruvate + L-Glutamate (R00734, EC 2.6.1.57, 2.6.1.9). Catalysed by histidinol-phosphate aminotransferase: BC1001_0297, BC1001_2635, BC1001_3198; aromatic-amino-acid transaminase: BC1001_1137, BC1001_3702.
- Prephenate => 3-(4-Hydroxyphenyl)pyruvate. Prephenate + NAD+ <=> 3-(4-Hydroxyphenyl)pyruvate + CO2 + NADH + H+ (R01728, EC 1.3.1.12). Catalysed by prephenate dehydrogenase: BC1001_2634.
